MetaCyc:gamma-glutamyl cycle (plant pathway) in Arabidopsis thaliana
Subsystem of Model Exported from COBRA Toolbox (emilpaulitz/PCM), a genome-scale metabolic model of Arabidopsis thaliana. It holds 3 reactions and 8 genes.

1. L-cysteinylglycine dipeptidase (R00899), EC 3.4.11.1, 3.4.11.2, 3.4.11.23, 3.4.13.-
   H2O, water + Cys-Gly → Glycine + Cysteine  (chloroplast)
   Genes: AT4G30910 [At4g30910] or LAP2 [At4g30920]
   Rhea 28783, 28784; KEGG R00899; MetaNetX MNXR95828
   Note: Imported from aragem model, gpr from Uniprot

2. gamma-L-glutamyl-L-cysteine:glycine ligase (ADP-forming) (R00497), EC 6.3.2.3
   Adenosine 5-triphosphate + Glycine + gamma-L-Glutamyl-L-cysteine → Adenosine 5-diphosphate + Orthophosphate + Glutathione + 2 H+, proton  (chloroplast)
   Genes: GSH2 [At5g27380]
   Rhea 13557, 13558; KEGG R00497; MetaNetX MNXR100450
   Note: Imported from aragem model, gpr from Uniprot

3. L-glutamate:L-cysteine gamma-ligase (ADP-forming) (R00894), EC 6.3.2.2
   Adenosine 5-triphosphate + Glutamate + Cysteine → Adenosine 5-diphosphate + Orthophosphate + gamma-L-Glutamyl-L-cysteine  (chloroplast)
   Genes: LOC4337696 or LOC4343165 or lcl_NC_029260.1_prot_XP_015640661.1_274 or lcl_NC_029260.1_prot_XP_015640662.1_275 or lcl_NC_029262.1_prot_XP_015647910.1_1491
   Rhea 13285, 13286; KEGG R00894; MetaNetX MNXR100074